Pathway: Methane metabolism - Rhodovulum sp. HP10
KEGG pathway rhov00680
Organism: Rhodovulum sp. HP10 (Prokaryotes > Bacteria > Alphaproteobacteria > Rhodovulum)
Genes are placed on KEGG's reference pathway by orthology. The organism may not use every step.
Class: Metabolism > Energy metabolism

Serine biosynthesis, glycerate-3P => serine (module M00020, complete in this genome)
(1) 3-Phospho-D-glycerate => 3-Phosphonooxypyruvate. 3-Phospho-D-glycerate + NAD+ <=> 3-Phosphonooxypyruvate + NADH + H+ (R01513, EC 1.1.1.95). Catalysed by D-3-phosphoglycerate dehydrogenase / 2-oxoglutarate reductase: serA (ACK8CO_08285), ACK8CO_13065.
(2) 3-Phosphonooxypyruvate => O-Phospho-L-serine. O-Phospho-L-serine + 2-Oxoglutarate <=> 3-Phosphonooxypyruvate + L-Glutamate (R04173, EC 2.6.1.52). Catalysed by phosphoserine aminotransferase: ACK8CO_08290.
(3) O-Phospho-L-serine => L-Serine. O-Phospho-L-serine + H2O <=> L-Serine + Orthophosphate (R00582, EC 3.1.3.3). Catalysed by phosphoserine phosphatase: serB (ACK8CO_10300).

Formaldehyde assimilation, serine pathway (module M00346, partly present)
(1) Glycine => L-Serine. 5,10-Methylenetetrahydrofolate + Glycine + H2O <=> Tetrahydrofolate + L-Serine (R00945, EC 2.1.2.1). Catalysed by glycine hydroxymethyltransferase: glyA (ACK8CO_16025).
(2) L-Serine => Hydroxypyruvate. Reaction R00588. No gene is listed for this step.
(3) Hydroxypyruvate => D-Glycerate. Reaction R01388. No gene is listed for this step.
(4) D-Glycerate => 2-Phospho-D-glycerate. D-Glycerate + ATP <=> 2-Phospho-D-glycerate + ADP (R08572, EC 2.7.1.165). Catalysed by glycerate 2-kinase: ACK8CO_13345.
(5) 2-Phospho-D-glycerate <=> Phosphoenolpyruvate. 2-Phospho-D-glycerate <=> Phosphoenolpyruvate + H2O (R00658, EC 4.2.1.11). Catalysed by enolase 1/2/3: eno (ACK8CO_17125).
(6) Phosphoenolpyruvate => Oxaloacetate. Reaction R00345. No gene is listed for this step.
(7) Oxaloacetate => (S)-Malate. (S)-Malate + NAD+ <=> Oxaloacetate + NADH + H+ (R00342, EC 1.1.1.37). Catalysed by malate dehydrogenase: mdh (ACK8CO_05150).
(8) (S)-Malate => L-Malyl-CoA. Reaction R01256. No gene is listed for this step.
(9) L-Malyl-CoA => Glyoxylate. L-Malyl-CoA <=> Acetyl-CoA + Glyoxylate (R00473, EC 4.1.3.24). Catalysed by malyl-CoA/(S)-citramalyl-CoA lyase: ACK8CO_16750.
(10) Glyoxylate => Glycine. Reaction R00588. No gene is listed for this step.

Formaldehyde assimilation, xylulose monophosphate pathway (module M00344, partly present)
(1) Formaldehyde => Glycerone. Reaction R01440. No gene is listed for this step.
(2) Glycerone => Glycerone phosphate. Reaction R01011. No gene is listed for this step.
(3) Glycerone phosphate <=> D-Fructose 1,6-bisphosphate. D-Fructose 1,6-bisphosphate <=> Glycerone phosphate + D-Glyceraldehyde 3-phosphate (R01068, EC 4.1.2.13). Catalysed by fructose-bisphosphate aldolase, class II: fba (ACK8CO_03195).
(4) D-Fructose 1,6-bisphosphate => D-Fructose 6-phosphate. D-Fructose 1,6-bisphosphate + H2O <=> D-Fructose 6-phosphate + Orthophosphate (R00762, EC 3.1.3.11). Catalysed by fructose-1,6-bisphosphatase I: ACK8CO_03170; fructose-1,6-bisphosphatase II / sedoheptulose-1,7-bisphosphatase: glpX (ACK8CO_06040).

Further reactions
  Acetate <=> Acetyl phosphate. ATP + Acetate <=> ADP + Acetyl phosphate (R00315, EC 2.7.2.1). Catalysed by acetate kinase: ACK8CO_13515, ACK8CO_16955.
  Acetate <=> Acetyl-CoA. ATP + Acetate + CoA <=> AMP + Diphosphate + Acetyl-CoA (R00235, EC 6.2.1.1). Catalysed by acetyl-CoA synthetase: acs (ACK8CO_04325), acs (ACK8CO_07370), ACK8CO_10905.
  (2R)-3-Sulfolactate => 3-Sulfopyruvate. (2R)-3-Sulfolactate + NAD+ <=> 3-Sulfopyruvate + NADH + H+ (R07136, EC 1.1.1.37). Catalysed by malate dehydrogenase: mdh.
  Trimethylamine => 2-(Methylthio)ethanesulfonate. Trimethylamine + Coenzyme M <=> 2-(Methylthio)ethanesulfonate + Dimethylamine (R09124, EC 2.1.1.250). Catalysed by trimethylamine---corrinoid protein Co-methyltransferase: ACK8CO_18970.
  D-Fructose 6-phosphate => D-Fructose 1,6-bisphosphate. ATP + D-Fructose 6-phosphate <=> ADP + D-Fructose 1,6-bisphosphate (R00756, EC 2.7.1.11). Catalysed by 6-phosphofructokinase 2: ACK8CO_15560.
  L-Serine => 5,10-Methylenetetrahydromethanopterin. L-Serine + 5,6,7,8-Tetrahydromethanopterin <=> 5,10-Methylenetetrahydromethanopterin + Glycine + H2O (R09099, EC 2.1.2.1). Catalysed by glycine hydroxymethyltransferase: glyA.
  2-Phospho-D-glycerate <=> 3-Phospho-D-glycerate (R01518, EC 5.4.2.12). Catalysed by 2,3-bisphosphoglycerate-independent phosphoglycerate mutase: gpmI (ACK8CO_10410).
  Formate => CO2. Formate + NAD+ <=> H+ + CO2 + NADH (R00519, EC 1.17.1.9). Catalysed by formate dehydrogenase major subunit: fdhF (ACK8CO_03110); formate dehydrogenase iron-sulfur subunit: ACK8CO_03105; formate dehydrogenase subunit delta: ACK8CO_03120; formate dehydrogenase subunit gamma: ACK8CO_03100.
  S-(Hydroxymethyl)glutathione => S-Formylglutathione. S-(Hydroxymethyl)glutathione + NAD+ <=> S-Formylglutathione + NADH + H+ (R06983, EC 1.1.1.284). Catalysed by S-(hydroxymethyl)glutathione dehydrogenase / alcohol dehydrogenase: ACK8CO_12120.
  S-Formylglutathione => Formate. S-Formylglutathione + H2O <=> Formate + Glutathione (R00527, EC 3.1.2.12). Catalysed by S-formylglutathione hydrolase: fghA (ACK8CO_08805).
  Trimethylamine N-oxide => Trimethylamine. Trimethylamine + 2 Ferricytochrome c + H2O <=> Trimethylamine N-oxide + 2 Ferrocytochrome c + 2 H+ (R02560, EC 1.7.2.3). Catalysed by trimethylamine-N-oxide reductase (cytochrome c): torA (ACK8CO_11235).

Other genes on the map
  ACK8CO_11240: molecular chaperone [K03533]

Modules complete in this genome
  Serine biosynthesis, glycerate-3P => serine (M00020)
